De Novo Triacylglycerol Biosynthesis TG(10:0/12:0/15:0) (SMP0104774, PW105815)

Organism: Rattus norvegicus
Category: Metabolic

Description
A triglyceride (TG, triacylglycerol, TAG, or triacylglyceride) is an ester derived from glycerol and three fatty acids. Triglycerides are the main constituents of body fat in humans and other animals, as well as vegetable fat. They are also present in the blood to enable the bidirectional transference of adipose fat and blood glucose from the liver, and are a major component of human skin oils (Wikipedia). De novo biosynthesis of triglycerides is also known as the phosphatidic acid pathway, and it is mainly associated with the liver and adipose tissue. All membrane-localized enzymes are coloured dark green in the image. First, dihydroxyacetone phosphate (or glycerone phosphate) from glycolysis is used by the cytosolic enzyme glycerol-3-phosphate dehydrogenase [NAD(+)] to synthesize sn-glycerol 3-phosphate. Second, the mitochondrial outer membrane enzyme glycerol-3-phosphate acyltransferase esterifies an acyl-group to the sn-1 position of sn-glycerol 3-phosphate to form 1-acyl-sn-glycerol 3-phosphate (lysophosphatidic acid or LPA). The next three steps are localized to the endoplasmic reticulum membrane. The enzyme 1-acyl-sn-glycerol-3-phosphate acyltransferase converts LPA into phosphatidic acid (1,2-diacyl-sn-glycerol 3-phosphate) by esterifying an acyl-group to the sn-2 position of the glycerol backbone. Next, magnesium-dependent phosphatidate phosphatase catalyzes the conversion of phosphatidic acid into diacylglycerol. Last, the enzyme diacylglycerol O-acyltransferase synthesizes triacylglycerol from diacylglycerol and a fatty acyl-CoA.

Reactions and transport
1. NADH + Dihydroxyacetone phosphate + Hydrogen Ion => NAD + Glycerol 3-phosphate; enzyme: Glycerol-3-phosphate dehydrogenase [NAD(+)], cytoplasmic (Gpd1l)
2. Decanoyl-CoA + Glycerol 3-phosphate => Coenzyme A + LPA(10:0/0:0); enzyme: Glycerol-3-phosphate acyltransferase 2, mitochondrial (Gpat2)
3. Transport: LPA(10:0/0:0) [Mitochondrial Outer Membrane] => LPA(10:0/0:0) [Endoplasmic Reticulum Membrane]
4. Lauroyl-CoA + LPA(10:0/0:0) => Coenzyme A + PA(10:0/12:0); enzyme: 1-acylglycerol-3-phosphate O-acyltransferase 1
5. PA(10:0/12:0) + Water => DG(10:0/12:0/0:0) + Phosphate; enzyme: Lipin 2
6. Pentadecanoyl-CoA + DG(10:0/12:0/0:0) => Coenzyme A + TG(10:0/12:0/15:0); enzyme: Diacylglycerol O-acyltransferase (Dgat1)

Linked pathways
Glycolysis via Dihydroxyacetone phosphate

Proteins
Glycerol-3-phosphate dehydrogenase [NAD(+)] (Gpd1l, D3ZAP9); Glycerol-3-phosphate acyltransferase 2, mitochondrial (Gpat2, D3ZI76); 1-acylglycerol-3-phosphate O-acyltransferase 1; Lipin 2; Diacylglycerol O-acyltransferase 1 (Dgat1, Q9ERM3)

Metabolites
Coenzyme A; DG(10:0/12:0/0:0); Decanoyl-CoA; Dihydroxyacetone phosphate; Glycerol 3-phosphate; Hydrogen Ion; LPA(10:0/0:0); Lauroyl-CoA; NAD; NADH; PA(10:0/12:0); Pentadecanoyl-CoA; Phosphate; TG(10:0/12:0/15:0); Water